Path2Models BMID000000142833: Benzoate degradation
Organism: Salmonella enterica subsp. enterica serovar Typhi str. Ty21a
5 reactions and 4 genes.
The model assigns no subsystems; reactions are grouped by the KEGG pathway of their KEGG reaction, so a group may be only a fragment of its pathway. Arrows are two-way because the pipeline did not curate directions.

reaction | equation | compartment | EC | gene rule | PMID
benzoate:CoA ligase (AMP-forming) | diphosphate(3-) + AMP + benzoyl-CoA <-> CoA + benzoate + ATP | intracellular | 6.2.1.25 | - | -
3-oxoadipate:NADP+ oxidoreductase | H(+) + maleylacetate + NADPH <-> NADP(+) + 3-oxoadipate | intracellular | 1.3.1.32 | MetaCyc_GH9O_4562_MONOMER | -
4-Oxalocrotonate carboxy-lyase | H(+) + (3E)-2-oxohex-3-enedioate <-> CO(2) + 2-Hydroxy-2,4-pentadienoate | intracellular | 4.1.1.77 | MetaCyc_GH9O_2444_MONOMER | -
2-Hydroxymuconate semialdehyde:NAD+ 6-oxidoreductase | 2-Hydroxymuconate semialdehyde + H2O + NAD(+) <-> H(+) + NADH(2-) + (3E)-2-oxohex-3-enedioate | intracellular | 1.2.1.-, 1.2.1.32, 1.2.1.85 | MetaCyc_GH9O_2448_MONOMER | -
acetaldehyde:NAD+ oxidoreductase (CoA-acetylating) | H(+) + NADH(2-) + acetyl-CoA(4-) <-> CoA + acetaldehyde + NAD(+) | intracellular | 1.2.1.10 | MetaCyc_GH9O_1491_MONOMER | -

Genes: MetaCyc_GH9O_2444_MONOMER, MetaCyc_GH9O_2448_MONOMER, MetaCyc_GH9O_1491_MONOMER, MetaCyc_GH9O_4562_MONOMER